One subsystem of Clostridium_pasteurianum_BC1_SEED_model (Waschina/gapseqEval), a genome-scale metabolic model of Clostridium pasteurianum BC1: 14 reactions and 16 genes.
The model file names no subsystems; reactions are grouped by the subsystem or pathway that their identifiers have in BiGG, VMH, KEGG or MetaCyc, so a group may be only a fragment of its pathway.

- 2-Oxoglutarate + L-Tyrosine <=> L-Glutamate + p-hydroxyphenylpyruvate in the cytosol_0. L-Tyrosine:2-oxoglutarate aminotransferase (EC 2.6.1.1, 2.6.1.5, 2.6.1.57), encoded by (fig|86416.3.peg.4875 or fig|86416.3.peg.1386 or fig|86416.3.peg.2996 or fig|86416.3.peg.4231 or fig|86416.3.peg.4770 or fig|86416.3.peg.2596 or fig|86416.3.peg.3656 or fig|86416.3.peg.4087 or fig|86416.3.peg.902) or fig|86416.3.peg.3656 or (fig|86416.3.peg.4047 and unknown gene).
- Chorismate <=> Isochorismate in the cytosol_0. Chorismate hydroxymutase (EC 5.4.4.2, 5.4.99.6), encoded by fig|86416.3.peg.1944 or fig|86416.3.peg.1944 or fig|86416.3.peg.1944.
- 2-Oxoglutarate + H+ + Isochorismate => CO2 + 2-Succinyl-5-enolpyruvyl-6-hydroxy-3-cyclohexene-1-carboxylate in the cytosol_0. 2 succinyl 5 enolpyruvyl 6 hydroxy 3 cyclohexene 1 carboxylate synthase (EC 2.2.1.9), encoded by fig|86416.3.peg.1945.
- 2-Succinyl-5-enolpyruvyl-6-hydroxy-3-cyclohexene-1-carboxylate => Pyruvate + SHCHC in the cytosol_0. 2-succinyl-6-hydroxy-2,4-cyclohexadiene-1-carboxylate synthase (EC 4.2.99.20), encoded by fig|86416.3.peg.1969.
- SHCHC => H2O + Succinylbenzoate in the cytosol_0. 1R 6R 6 hydroxy 2 succinylcyclohexa 2 4 diene 1 carboxylate hydrolyase 2 succinylbenzoate forming (EC 4.2.1.113), encoded by fig|86416.3.peg.1972.
- ATP + CoA + Succinylbenzoate => PPi + AMP + H+ + Succinylbenzoyl-CoA in the cytosol_0. O-Succinylbenzoate:CoA ligase (AMP-forming) (EC 6.2.1.26), encoded by fig|86416.3.peg.1971.
- H+ + Succinylbenzoyl-CoA => H2O + 1,4-Dihydroxy-2-naphthoyl-CoA in the cytosol_0. 4 2 carboxyphenyl 4 oxobutanoyl CoA dehydratase cyclizing (EC 4.1.3.36), encoded by fig|86416.3.peg.1970.
- S-Adenosyl-L-methionine + 2-Octaprenyl-6-methoxy-1,4-benzoquinone => H+ + S-Adenosyl-homocysteine + 2-Octaprenyl-3-methyl-6-methoxy-1,4-benzoquinone in the cytosol_0. rxn03397_c0 (EC 2.1.1.201), encoded by unknown gene.
- H+ + NADPH + O2 + 2-Octaprenyl-3-methyl-6-methoxy-1,4-benzoquinone => NADP + H2O + 2-Octaprenyl-3-methyl-5-hydroxy-6-methoxy-1,4-benzoquinone in the cytosol_0. 2 Octaprenyl 3 methyl 6 methoxy 1 4 benzoquinone NADPH2 oxygen oxidoreductase (EC 1.14.13.-), encoded by unknown gene.
- 2-Octaprenyl-3-methyl-5-hydroxy-6-methoxy-1,4-benzoquinone + S-Adenosyl-L-methionine => Ubiquinone-8 + S-Adenosyl-homocysteine + H+ in the cytosol_0. 3-demethylubiquinone-9 3-o-methyltransferase (EC 2.1.1.64), encoded by unknown gene.
- S-Adenosyl-L-methionine + 2-Octaprenyl-6-hydroxyphenol => H+ + S-Adenosyl-homocysteine + 2-Octaprenyl-6-methoxyphenol in the cytosol_0. S adenosyl L methionine 3 all trans octaprenylbenzene 1 2 diol 2 O methyltransferase (EC 2.1.1.222), encoded by unknown gene.
- Chorismate => Pyruvate + 4-Hydroxybenzoate in the cytosol_0. chorismate pyruvate-lyase (4-hydroxybenzoate-forming) (EC 4.1.3.40), encoded by unknown gene.
- Farnesylfarnesylgeraniol + 4-Hydroxybenzoate => PPi + 3-Octaprenyl-4-hydroxybenzoate + H+ in the cytosol_0. all trans octaprenyl diphosphate 4 hydroxybenzoate 3 octaprenyltransferase (EC 2.5.1.-, 2.5.1.39), encoded by unknown gene.
- H+ + 3-Octaprenyl-4-hydroxybenzoate => CO2 + 2-Octaprenylphenol in the cytosol_0. 3 octaprenyl 4 hydroxybenzoate carboxy lyase (EC 4.1.1.-), encoded by unknown gene.

Genes: fig|86416.3.peg.1969, fig|86416.3.peg.4875, fig|86416.3.peg.1386, fig|86416.3.peg.2996, fig|86416.3.peg.4231, fig|86416.3.peg.4770, fig|86416.3.peg.2596, fig|86416.3.peg.3656, fig|86416.3.peg.4087, fig|86416.3.peg.902, fig|86416.3.peg.4047, fig|86416.3.peg.1945, fig|86416.3.peg.1970, fig|86416.3.peg.1971, fig|86416.3.peg.1944, fig|86416.3.peg.1972

Subsystem: Ubiquinone and other terpenoid-quinone biosynthesis